Pseudomonas_SEED_model (SystemsBioinformatics/pub-data): Pentose phosphate pathway
Organism: Pseudomonas putida KT2440
16 reactions and 22 genes.
The model file names no subsystems; reactions are grouped by the subsystem or pathway that their identifiers have in BiGG, VMH, KEGG or MetaCyc, so a group may be only a fragment of its pathway.

- ATP + D-Ribose <-> H+ + ADP + ribose-5-phosphate in the cytosol_0. ATP D ribose 5 phosphotransferase (EC 2.7.1.15), encoded by PP_2458. PROTEIN_ASSOCIATION:PP_2458
- ribose-5-phosphate <-> D-Ribulose5-phosphate in the cytosol_0. D ribose 5 phosphate aldose ketose isomerase (EC 5.3.1.6), encoded by PP_5150. PROTEIN_ASSOCIATION:PP_5150
- D-Ribulose5-phosphate <-> D-Xylulose5-phosphate in the cytosol_0. D Ribulose 5 phosphate 3 epimerase (EC 5.1.3.1), encoded by PP_0415 or (PP_0265 or PP_1782). PROTEIN_ASSOCIATION:(PP_0415 or (PP_0265 or PP_1782))
- Glyceraldehyde3-phosphate + Sedoheptulose7-phosphate <-> D-Xylulose5-phosphate + ribose-5-phosphate in the cytosol_0. Sedoheptulose 7 phosphate D glyceraldehyde 3 phosphate glycolaldehyde transferase (EC 2.2.1.1), encoded by PP_4965 or PP_5367. PROTEIN_ASSOCIATION:(PP_4965 or PP_5367)
- ATP + ribose-5-phosphate <-> H+ + PRPP + AMP in the cytosol_0. ATP D ribose 5 phosphate diphosphotransferase (EC 2.7.6.1), encoded by PP_0722. PROTEIN_ASSOCIATION:PP_0722
- ATP + Glycerate <-> H+ + ADP + 2-Phospho-D-glycerate in the cytosol_0. ATP R glycerate 2 phosphotransferase (EC 2.7.1.-, 2.7.1.165, 2.7.1.31), encoded by PP_5357. PROTEIN_ASSOCIATION:PP_5357
- H+ + ADP + deoxyribose-5-phosphate <-> ATP + Thyminose in the cytosol_0. R02750 (EC 2.7.1.15), encoded by PP_2458. PROTEIN_ASSOCIATION:PP_2458
- NADP + beta-D-Glucose 6-phosphate <-> H+ + NADPH + 6-phospho-D-glucono-1-5-lactone in the cytosol_0. beta D Glucose 6 phosphate NADP plus 1 oxoreductase (EC 1.1.1.49), encoded by PP_4042 or PP_1022 or PP_5351. PROTEIN_ASSOCIATION:(PP_4042 or PP_1022 or PP_5351)
- H2O + 6-phospho-D-glucono-1-5-lactone -> H+ + 6-Phospho-D-gluconate in the cytosol_0. 6 Phospho D glucono 1 5 lactone lactonohydrolase (EC 3.1.1.31), encoded by PP_1023. PROTEIN_ASSOCIATION:PP_1023
- 6-Phospho-D-gluconate -> H2O + 2-Keto-3-deoxy-6-phosphogluconate in the cytosol_0. 6 Phospho D gluconate hydro lyase2 dehydro 3 deoxy 6 phospho D gluconate forming (EC 4.2.1.12), encoded by PP_1010. PROTEIN_ASSOCIATION:PP_1010
- 2-Keto-3-deoxy-6-phosphogluconate <-> Pyruvate + Glyceraldehyde3-phosphate in the cytosol_0. 2 dehydro 3 deoxy D gluconate 6 phosphate D glyceraldehyde 3 phosphate lyase (EC 4.1.2.-, 4.1.2.14), encoded by PP_1024 and PP_1024. PROTEIN_ASSOCIATION:(PP_1024 and PP_1024)
- Glyceraldehyde3-phosphate + Sedoheptulose7-phosphate <-> D-Erythrose4-phosphate + D-fructose-6-phosphate in the cytosol_0. sedoheptulose 7 phosphate D glyceraldehyde 3 phosphate glyceronetransferase (EC 2.2.1.2), encoded by PP_2168. PROTEIN_ASSOCIATION:PP_2168
- NADP + 6-Phospho-D-gluconate -> NADPH + CO2 + D-Ribulose5-phosphate in the cytosol_0. 6 phospho D gluconate NADP plus 2 oxidoreductase decarboxylating (EC 1.1.1.351, 1.1.1.44), encoded by PP_4043. PROTEIN_ASSOCIATION:PP_4043
- ATP + GLCN <-> H+ + ADP + 6-Phospho-D-gluconate in the cytosol_0. ATP D Gluconate 6 phosphotransferase (EC 2.7.1.12), encoded by PP_3416 or PP_3416. PROTEIN_ASSOCIATION:(PP_3416 or PP_3416)
- H2O + Gluconolactone -> H+ + GLCN in the cytosol_0. D Glucono 1 5 lactone lactonohydrolase (EC 3.1.1.17), encoded by PP_1170. PROTEIN_ASSOCIATION:PP_1170
- H+ + FAD + GLCN <-> FADH2 + 2-Dehydro-D-gluconate in the cytosol_0. D Gluconate acceptor 2 oxidoreductase (EC 1.1.99.3), encoded by PP_3383 or PP_3384 or PP_3382. PROTEIN_ASSOCIATION:(PP_3383 or PP_3384 or PP_3382)